BL7 (wtscott31/megasphaera-mjr8396c-gem): indole-3-acetate biosynthesis III (bacteria)
Organism: an organism or community that the file does not name
7 reactions and 1 gene.

1. Acetamide amidohydrolase, EC 3.5.1.4
   H2O + Acetamide → NH3 + Acetate  (cytosol)
   Genes: APHX01000018_1_54

2. 2-phenylacetamide amidohydrolase, EC 3.5.1.4
   H2O + H+ + 2-Phenylacetamide → NH3 + PACT  (cytosol)
   Genes: APHX01000018_1_54

3. Indole-3-acetamide amidohydrolase, EC 3.5.1.4
   H2O + Indole-3-acetamide → NH3 + Indoleacetate  (cytosol)
   Genes: APHX01000018_1_54

4. 4-Guanidinobutanamide amidohydrolase, EC 3.5.1.4
   H2O + 4-Guanidinobutanamide → NH3 + 4-Guanidinobutanoate  (cytosol)
   Genes: APHX01000018_1_54

5. AMID5, EC 3.5.1.4
   H2O + Acrylamide → NH3 + Acrylate  (cytosol)
   Genes: APHX01000018_1_54

6. Acylamide aminohydrolase, EC 3.5.1.4
   H2O + Benzamide → NH3 + Benzoate  (cytosol)
   Genes: APHX01000018_1_54

7. Monocarboxylic acid amide amidohydrolase, EC 3.5.1.4
   H2O + Monocarboxylic acid amide → NH3 + Carboxylic acid  (cytosol)
   Genes: APHX01000018_1_54